One subsystem of Path2Models BMID000000141579, a genome-scale metabolic model of Pseudomonas entomophila (strain L48): 3 reactions and 5 genes.
The model assigns no subsystems; reactions are grouped by the KEGG pathway of their KEGG reaction, so a group may be only a fragment of its pathway. Arrows are two-way because the pipeline did not curate directions.

1. ATP:D-glucose 6-phosphotransferase, EC 2.7.1.1, 2.7.1.2
   H(+) + beta-D-glucose 6-phosphate(2-) + ADP <-> ATP + D-glucopyranose  (intracellular)
   Genes: PSEEN_RS20450 [PSEEN4416]

2. FMNH2:NADP+ oxidoreductase, EC 1.5.1.-, 1.5.1.29, 1.5.1.38, 1.5.1.39
   2 H(+) + flavin mononucleotide + NADPH <-> FMNH2 + NADP(+)  (intracellular)
   Genes: ssuE [PSEEN0217] or MetaCyc_GJB8_3025_MONOMER or MetaCyc_GJB8_4516_MONOMER or MetaCyc_GJB8_194_MONOMER

3. FMNH2:NAD+ oxidoreductase, EC 1.5.1.-, 1.5.1.29, 1.5.1.39, 1.5.1.41, 1.5.1.42
   2 H(+) + NADH(2-) + flavin mononucleotide <-> FMNH2 + NAD(+)  (intracellular)
   Genes: ssuE [PSEEN0217]

Subsystem: Butirosin and neomycin biosynthesis